AGORA2 Salmonella enterica subsp enterica serovar Agona str 71 E 05: Pentose and glucuronate interconversions
Organism: Salmonella enterica subsp enterica serovar Agona str 71 E 05
28 reactions and 52 genes.

1. arabinose-5-phosphate isomerase, EC 5.3.1.13
   D-ribulose 5-phosphate(2-) <=> D-Arabinose 5-phosphate  (cytosol)
   Genes: SA71_RS08930 or (SA71_RS23245 or SA71_RS00945)

2. altronate hydrolase, EC 4.2.1.7
   D-Altronate => 2-Dehydro-3-deoxy-D-gluconate + H2O  (cytosol)
   Genes: SA71_RS05015

3. 2-dehydro-3-deoxygluconokinase, EC 2.7.1.178, 2.7.1.45
   2-Dehydro-3-deoxy-D-gluconate + ATP => 2-Dehydro-3-deoxy-D-gluconate 6-phosphate + ADP + H+  (cytosol)
   Genes: SA71_RS08185

4. 2-deoxy-D-gluconate 3-dehydrogenase
   2-Dehydro-3-deoxy-D-gluconate + NAD+ <=> 2,5-Diketo-3-deoxy-D-gluconate + H+ + NADH  (cytosol)
   Genes: SA71_RS00950 or WP_000602491.1

5. L-arabinose isomerase, EC 5.3.1.4
   L-arabinose <=> L-Ribulose  (cytosol)
   Genes: (SA71_RS05430 or WP_000151705.1) or (SA71_RS18630 or SA71_RS16945 or SA71_RS05590 or WP_001170625.1 or SA71_RS17050)

6. 2-deoxy-D-gluconate 3-dehydrogenase
   2-Deoxy-D-gluconate + NAD+ <=> 3-Dehydro-2-deoxy-D-gluconate + H+ + NADH  (cytosol)
   Genes: WP_000602491.1 or SA71_RS00950

7. D ribose aldose ketose isomerase
   D-ribose <=> D-ribulose  (cytosol)
   Genes: SA71_RS12555

8. L-Galactono-1,4-lactone:oxygen 3-oxidoreductase
   L-Galactono-1,4-lactone + O2 <=> L-ascorbate + Hydrogen peroxide + H+  (cytosol)
   Genes: WP_000853982.1

9. D-Gluconate:NAD+ 5-oxidoreductase
   D-gluconate + NAD+ <=> 5-Dehydro-D-gluconate + H+ + NADH  (cytosol)
   Genes: WP_000998688.1 or WP_000125688.1

10. D-Galactono-1,4-lactone hydroxyacylhydrolase
   gamma-D-Galactonolactone + H2O <=> D-Galactonate + H+  (cytosol)
   Genes: WP_000560527.1

11. ATP:D-galacturonate 1-phosphotransferase
   ATP + D-Galacturonate <=> ADP + D-Galacturonate 1-phosphate  (cytosol)
   Genes: WP_000132082.1

12. glucuronate isomerase (D-glucuronate), EC 5.3.1.12
   D-glucuronate <=> D-Fructuronate  (cytosol)
   Genes: SA71_RS00315 or WP_000190182.1

13. Mannonate oxidoreductase, EC 1.1.1.57
   D-Mannonate + NAD+ <=> D-Fructuronate + H+ + NADH  (cytosol)
   Genes: (WP_001181241.1 or SA71_RS00320 or SA71_RS13730 or SA71_RS00630) or (WP_000379532.1 or WP_000437132.1)

14. glucuronate isomerase (D-galacturonate), EC 5.3.1.12
   D-Galacturonate <=> D-Tagaturonate  (cytosol)
   Genes: WP_000190182.1 or SA71_RS00315

15. 3-keto-L-gulonate 6-phosphate decarboxylase, EC 4.1.1.85
   3-keto-L-gulonate-6-phosphate + H+ => CO2 + L-Xylulose 5-phosphate  (cytosol)
   Genes: SA71_RS21675

16. L-ribulose-5-phosphate 3-epimerase, EC 5.1.3.22, 5.-.-.-
   L-Ribulose 5-phosphate <=> L-Xylulose 5-phosphate  (cytosol)
   Genes: 1265635.3.4491_37.peg or 1265635.3.4639_38.peg

17. lacaldehyde reductase (R-propane-1,2-diol forming), EC 1.1.1.77
   H+ + (R)-lactaldehyde + NADH <=> (R)-propane-1,2-diol + NAD+  (cytosol)
   Genes: WP_000013562.1 or WP_000009261.1 or SA71_RS01175

18. Lacaldehyde reductase (R-propane-1,2-diol forming), NADPH, EC 1.1.1.21
   H+ + (R)-lactaldehyde + NADPH <=> (R)-propane-1,2-diol + NADP+  (cytosol)
   Genes: SA71_RS16785

19. D-mannonate hydrolyase, EC 4.2.1.8
   D-Mannonate => 2-Dehydro-3-deoxy-D-gluconate + H2O  (cytosol)
   Genes: WP_000815487.1 or SA71_RS00325

20. ATP:D-ribulose-5-phosphate 1-phosphotransferase, EC 2.7.1.19
   ATP + D-ribulose 5-phosphate(2-) <=> ADP + H+ + D-Ribulose 1,5-bisphosphate  (cytosol)
   Genes: WP_001274690.1 or SA71_RS20315

21. L-ribulose-phosphate 4-epimerase, EC 5.1.3.4
   L-Ribulose 5-phosphate <=> D-xylulose 5-phosphate(2-)  (cytosol)
   Genes: WP_000888680.1 or SA71_RS05425 or WP_000893168.1

22. Rhamnulokinase, EC 2.7.1.5
   ATP + L-xylulose <=> ADP + H+ + L-Xylulose 1-phosphate  (cytosol)
   Genes: WP_000143953.1 or SA71_RS18255

23. UDP galactose:undecaprenyl-phosphate galactose phosphotransferase
   Undecaprenyl phosphate + UDP-D-galactose(2-) <=> alpha-D-Galactosyl-diphosphoundecaprenol + UMP  (cytosol)
   Genes: SA71_RS16935

24. UDP-glucose 4,6-hydro-lyase (UDP-4-dehydro-6-deoxy-D-glucose-forming)
   UDPglucose <=> H2O + UDP-4-dehydro-6-deoxy-D-glucose  (cytosol)
   Genes: SA71_RS00325 or WP_000815487.1

25. UDPglucoseNAD+ oxidoreductase, EC 1.1.1.22
   H2O + 2 NAD+ + UDPglucose <=> 3 H+ + 2 NADH + UDP-D-glucuronate  (cytosol)
   Genes: SA71_RS16925 or WP_000704825.1

26. xylose isomerase, EC 5.3.1.5
   aldehydo-D-xylose <=> D-xylulose  (cytosol)
   Genes: (SA71_RS07920 or WP_001149561.1) or (WP_000790027.1 or SA71_RS11525)

27. 3-Dehydro-L-gulonate:NAD+ 2-oxidoreductase, EC 1.1.1.130
   3-dehydro-L-gulonate + NADP+ <=> (4R,5S)-4,5,6-trihydroxy-2,3-dioxohexanoate + H+ + NADPH  (cytosol)
   Genes: SA71_RS07880 or SA71_RS07880

28. 2,3 dioxo-L-gulonate reductase, EC 1.1.1.-
   (4R,5S)-4,5,6-trihydroxy-2,3-dioxohexanoate + H+ + NADH => 3-dehydro-L-gulonate + NAD+  (cytosol)
   Genes: SA71_RS07880 or SA71_RS07880

Genes: SA71_RS07880, SA71_RS08930, SA71_RS23245, SA71_RS00945, SA71_RS05015, SA71_RS05430, WP_000151705.1, SA71_RS18630, SA71_RS16945, SA71_RS05590, WP_001170625.1, SA71_RS17050, SA71_RS08185, SA71_RS00950, WP_000602491.1, SA71_RS12555, WP_000853982.1, WP_000998688.1, WP_000125688.1, WP_000560527.1, WP_000132082.1, SA71_RS00315, WP_000190182.1, SA71_RS21675, WP_000013562.1, WP_000009261.1, SA71_RS01175, SA71_RS16785, WP_001181241.1, SA71_RS00320, SA71_RS13730, SA71_RS00630, WP_000379532.1, WP_000437132.1, WP_000815487.1, SA71_RS00325, WP_001274690.1, SA71_RS20315, 1265635.3.4491_37.peg, 1265635.3.4639_38.peg, WP_000888680.1, SA71_RS05425, WP_000893168.1, WP_000143953.1, SA71_RS18255, SA71_RS16935, SA71_RS16925, WP_000704825.1, SA71_RS07920, WP_001149561.1, WP_000790027.1, SA71_RS11525